# beta-Alanine metabolism - Bacillus thuringiensis Bt407
KEGG pathway btg00410
Organism: Bacillus thuringiensis Bt407 (Prokaryotes > Bacteria > Bacilli > Bacillus)
The steps and any description are KEGG's general ones. This genome's genes are matched to them by orthology.
Class: Metabolism > Metabolism of other amino acids

Reactions
* Propanoyl-CoA <=> Propenoyl-CoA. Electron-transferring flavoprotein + Propanoyl-CoA <=> Reduced electron-transferring flavoprotein + Propenoyl-CoA (R04432, EC 1.3.8.1). Catalysed by butyryl-CoA dehydrogenase: acdA (BTB_c55430).
* 3-Oxopropanoate => Acetyl-CoA. 3-Oxopropanoate + CoA + NAD+ <=> Acetyl-CoA + CO2 + NADH + H+ (R00705, EC 1.2.1.18, 1.2.1.27). Catalysed by malonate-semialdehyde dehydrogenase (acetylating) / methylmalonate-semialdehyde dehydrogenase: iolA (BTB_c23730).
* 3-Oxopropanoate => Acetyl-CoA. 3-Oxopropanoate + CoA + NADP+ <=> Acetyl-CoA + CO2 + NADPH + H+ (R00706, EC 1.2.1.18). Catalysed by malonate-semialdehyde dehydrogenase (acetylating) / methylmalonate-semialdehyde dehydrogenase: iolA.
* beta-Alanine <=> 3-Oxopropanoate. beta-Alanine + 2-Oxoglutarate <=> 3-Oxopropanoate + L-Glutamate (R00908, EC 2.6.1.19). Catalysed by 4-aminobutyrate aminotransferase / (S)-3-amino-2-methylpropionate transaminase / 5-aminovalerate transaminase: gabT (BTB_c03730).
* beta-Alanine => Pantothenate. ATP + (R)-Pantoate + beta-Alanine <=> AMP + Diphosphate + Pantothenate (R02473, EC 6.3.2.1). Catalysed by pantoate--beta-alanine ligase: panC (BTB_c15810).
* L-Aspartate => beta-Alanine. L-Aspartate <=> beta-Alanine + CO2 (R00489, EC 4.1.1.11). Catalysed by aspartate 1-decarboxylase: panD (BTB_c15820).
* 3-Aminopropanal => beta-Alanine. 3-Aminopropanal + NAD+ + H2O <=> beta-Alanine + NADH + H+ (R00904, EC 1.2.1.3). Catalysed by aldehyde dehydrogenase (NAD+): ywdH (BTB_c13290), dhaS1 (BTB_c29500), dhaS2 (BTB_c36300).
* 4-Aminobutyraldehyde => 4-Aminobutanoate. 4-Aminobutyraldehyde + NAD+ + H2O <=> 4-Aminobutanoate + NADH + H+ (R02549, EC 1.2.1.3). Catalysed by aldehyde dehydrogenase (NAD+): ywdH, dhaS1, dhaS2.
